Pathway: Metabolic pathways - Ewingella americana (part 5 of 9)
KEGG pathway eame01100
Organism: Ewingella americana (Prokaryotes > Bacteria > Enterobacteria > Ewingella)
Derived from the reference map by orthology, which does not show that the pathway is active here.
Only part of this genome's gene assignments is listed here.

[Pimeloyl-ACP biosynthesis, BioC-BioH pathway, malonyl-ACP => pimeloyl-ACP (module M00572, partly present)]
(8) 3-Hydroxypimeloyl-[acp] methyl ester <=> Enoylpimeloyl-[acp] methyl ester. 3-Hydroxypimeloyl-[acp] methyl ester <=> Enoylpimeloyl-[acp] methyl ester + H2O (R10121, EC 4.2.1.59). Catalysed by 3-hydroxyacyl-[acyl-carrier-protein] dehydratase: fabZ.
(9) Enoylpimeloyl-[acp] methyl ester <=> Pimeloyl-[acyl-carrier protein] methyl ester. Reaction R10122.
(10) Pimeloyl-[acyl-carrier protein] methyl ester <=> Pimeloyl-[acyl-carrier protein]. Pimeloyl-[acyl-carrier protein] methyl ester + H2O <=> Pimeloyl-[acyl-carrier protein] + Methanol (R09725, EC 3.1.1.85). Catalysed by pimeloyl-[acyl-carrier protein] methyl ester esterase: bioH (GXP68_00975).

[Pyridoxal phosphate biosynthesis, erythrose-4P => pyridoxal-P (module M00124, partly present)]
(1) D-Erythrose 4-phosphate <=> 4-Phospho-D-erythronate. D-Erythrose 4-phosphate + NAD+ + H2O <=> 4-Phospho-D-erythronate + NADH + H+ (R01825, EC 1.2.1.72). Catalysed by D-erythrose 4-phosphate dehydrogenase: epd (GXP68_02870).
(2) 4-Phospho-D-erythronate <=> 2-Oxo-3-hydroxy-4-phosphobutanoate. 4-Phospho-D-erythronate + NAD+ <=> 2-Oxo-3-hydroxy-4-phosphobutanoate + NADH + H+ (R04210, EC 1.1.1.290). Catalysed by erythronate-4-phosphate dehydrogenase: pdxB (GXP68_06520).
(3) 2-Oxo-3-hydroxy-4-phosphobutanoate <=> O-Phospho-4-hydroxy-L-threonine. Reaction R05085.
(4) O-Phospho-4-hydroxy-L-threonine <=> 2-Amino-3-oxo-4-phosphonooxybutyrate. O-Phospho-4-hydroxy-L-threonine + NAD+ <=> 2-Amino-3-oxo-4-phosphonooxybutyrate + NADH + H+ (R05681, EC 1.1.1.262). Catalysed by 4-hydroxythreonine-4-phosphate dehydrogenase: pdxA (GXP68_17605).
(5) 2-Amino-3-oxo-4-phosphonooxybutyrate <=> 3-Amino-2-oxopropyl phosphate. 2-Amino-3-oxo-4-phosphonooxybutyrate <=> 3-Amino-2-oxopropyl phosphate + CO2 (R07406, EC 1.1.1.262). Catalysed by 4-hydroxythreonine-4-phosphate dehydrogenase: pdxA.
(6) 3-Amino-2-oxopropyl phosphate <=> Pyridoxine phosphate. 3-Amino-2-oxopropyl phosphate + 1-Deoxy-D-xylulose 5-phosphate <=> Pyridoxine phosphate + Orthophosphate + 2 H2O (R05838, EC 2.6.99.2). Catalysed by pyridoxine 5-phosphate synthase: pdxJ (GXP68_04155).
(7) Pyridoxine phosphate <=> Pyridoxal phosphate. Pyridoxine phosphate + Oxygen <=> Hydrogen peroxide + Pyridoxal phosphate (R00278, EC 1.4.3.5). Catalysed by pyridoxamine 5'-phosphate oxidase: pdxH (GXP68_08600).

[Methylcitrate cycle (module M00982, partly present)]
(1) Oxaloacetate + Propanoyl-CoA <=> 2-Methylcitrate. Reaction R00931.
(2) 2-Methylcitrate <=> 2-Methyl-trans-aconitate. Reaction R11263.
(3) 2-Methyl-trans-aconitate <=> (Z)-But-2-ene-1,2,3-tricarboxylate. Reaction R11264.
(4) (Z)-But-2-ene-1,2,3-tricarboxylate <=> (2S,3R)-3-Hydroxybutane-1,2,3-tricarboxylate. (2S,3R)-3-Hydroxybutane-1,2,3-tricarboxylate <=> (Z)-But-2-ene-1,2,3-tricarboxylate + H2O (R04425, EC 4.2.1.99). Catalysed by aconitate hydratase 2 / 2-methylisocitrate dehydratase: acnB; aconitate hydratase A / 2-methylisocitrate dehydratase: acnA.
(5) (2S,3R)-3-Hydroxybutane-1,2,3-tricarboxylate <=> Succinate. (2S,3R)-3-Hydroxybutane-1,2,3-tricarboxylate <=> Pyruvate + Succinate (R00409, EC 4.1.3.30). Catalysed by isocitrate/methylisocitrate lyase: aceA.
(6) Succinate <=> Fumarate. Reaction R02164 (sdhA, GXP68_14915, sdhC, sdhD, frdA, GXP68_19545, frdC, frdD), as in step 8 of module M00009.
(7) Fumarate <=> (S)-Malate. Reaction R01082 (GXP68_03145, fumC), as in step 9 of module M00009.
(8) (S)-Malate <=> Oxaloacetate. Reaction R00342 (mdh), as in step 10 of module M00009. Alternatively: Reaction R00361 (mqo), as in step 10 of module M00009.

[Tryptophan biosynthesis, chorismate => tryptophan (module M00023, partly present)]
(1) Chorismate <=> Anthranilate. Chorismate + Ammonia <=> Anthranilate + Pyruvate + H2O (R00985, EC 4.1.3.27). Catalysed by anthranilate synthase component I: GXP68_08890. Alternatively: Chorismate + L-Glutamine <=> Anthranilate + Pyruvate + L-Glutamate (R00986, EC 4.1.3.27). Catalysed by anthranilate synthase component I: GXP68_08890.
(2) Anthranilate <=> N-(5-Phospho-D-ribosyl)anthranilate. Reaction R01073.
(3) N-(5-Phospho-D-ribosyl)anthranilate <=> 1-(2-Carboxyphenylamino)-1-deoxy-D-ribulose 5-phosphate (R03509, EC 5.3.1.24). Catalysed by indole-3-glycerol phosphate synthase / phosphoribosylanthranilate isomerase: trpCF (GXP68_08880).
(4) 1-(2-Carboxyphenylamino)-1-deoxy-D-ribulose 5-phosphate <=> Indoleglycerol phosphate. 1-(2-Carboxyphenylamino)-1-deoxy-D-ribulose 5-phosphate <=> Indoleglycerol phosphate + CO2 + H2O (R03508, EC 4.1.1.48). Catalysed by indole-3-glycerol phosphate synthase: trpC (GXP68_15885); indole-3-glycerol phosphate synthase / phosphoribosylanthranilate isomerase: trpCF.
(5) Indoleglycerol phosphate <=> L-Tryptophan. L-Serine + Indoleglycerol phosphate <=> L-Tryptophan + D-Glyceraldehyde 3-phosphate + H2O (R02722, EC 4.2.1.20). Catalysed by tryptophan synthase alpha chain: trpA (GXP68_08870); tryptophan synthase beta chain: trpB (GXP68_08875).

[Glucuronate degradation, glucuronate => pyruvate + glyceraldehyde-3P (module M00061, partly present)]
(1) D-Glucuronate <=> D-Fructuronate (R01482, EC 5.3.1.12). Catalysed by glucuronate isomerase: uxaC (GXP68_18315).
(2) D-Fructuronate <=> D-Mannonate. Reaction R02454.
(3) D-Mannonate <=> 2-Dehydro-3-deoxy-D-gluconate. D-Mannonate <=> 2-Dehydro-3-deoxy-D-gluconate + H2O (R05606, EC 4.2.1.8). Catalysed by mannonate dehydratase: uxuA (GXP68_10200).
(4) 2-Dehydro-3-deoxy-D-gluconate <=> 2-Dehydro-3-deoxy-6-phospho-D-gluconate. ATP + 2-Dehydro-3-deoxy-D-gluconate <=> ADP + 2-Dehydro-3-deoxy-6-phospho-D-gluconate (R01541, EC 2.7.1.45). Catalysed by 2-dehydro-3-deoxygluconokinase: GXP68_00485.
(5) 2-Dehydro-3-deoxy-6-phospho-D-gluconate <=> Pyruvate + D-Glyceraldehyde 3-phosphate. 2-Dehydro-3-deoxy-6-phospho-D-gluconate <=> D-Glyceraldehyde 3-phosphate + Pyruvate (R05605, EC 4.1.2.14). Catalysed by 2-dehydro-3-deoxyphosphogluconate aldolase / (4S)-4-hydroxy-2-oxoglutarate aldolase: GXP68_09695.

[Assimilatory sulfate reduction, sulfate => H2S (module M00176, partly present)]
(1) Sulfate <=> Adenylyl sulfate. ATP + Sulfate <=> Diphosphate + Adenylyl sulfate (R00529, EC 2.7.7.4). Catalysed by sulfate adenylyltransferase subunit 1: cysN (GXP68_16990); sulfate adenylyltransferase subunit 2: cysD (GXP68_16995).
(2) Adenylyl sulfate <=> 3'-Phosphoadenylyl sulfate. ATP + Adenylyl sulfate <=> ADP + 3'-Phosphoadenylyl sulfate (R00509, EC 2.7.1.25). Catalysed by adenylylsulfate kinase: cysC (GXP68_16985).
(3) 3'-Phosphoadenylyl sulfate <=> Sulfite. Thioredoxin + 3'-Phosphoadenylyl sulfate <=> Thioredoxin disulfide + Sulfite + Adenosine 3',5'-bisphosphate (R02021, EC 1.8.4.8). Catalysed by phosphoadenosine phosphosulfate reductase: GXP68_17010.
(4) Sulfite <=> Hydrogen sulfide. Hydrogen sulfide + 3 NADP+ + 3 H2O <=> Sulfite + 3 NADPH + 3 H+ (R00858, EC 1.8.1.2). Catalysed by sulfite reductase (NADPH) hemoprotein beta-component: cysI (GXP68_17015).

[Pyrimidine degradation, uracil => 3-hydroxypropanoate (module M00939, partly present)]
(1) Uracil <=> (Z)-3-Ureidoacrylate peracid. Uracil + Reduced FMN + Oxygen <=> (Z)-3-Ureidoacrylate peracid + FMN (R09936, EC 1.14.99.46). Catalysed by pyrimidine oxygenase: rutA (GXP68_07350); flavin reductase: rutF (GXP68_07325).
(2) (Z)-3-Ureidoacrylate peracid <=> (Z)-3-Peroxyaminoacrylate. (Z)-3-Ureidoacrylate peracid + H2O <=> (Z)-3-Peroxyaminoacrylate + Carbamate (R09947, EC 3.5.1.110). Catalysed by ureidoacrylate peracid hydrolase: GXP68_02450, rutB (GXP68_07345).
(3) (Z)-3-Peroxyaminoacrylate <=> Aminoacrylate (R09982). Catalysed by aminoacrylate peracid reductase: rutC (GXP68_07340).
(4) Aminoacrylate <=> 3-Oxopropanoate. Reaction R09983.
(5) 3-Oxopropanoate <=> 3-Hydroxypropanoate. 3-Hydroxypropanoate + NADP+ <=> 3-Oxopropanoate + NADPH + H+ (R09289, EC 1.1.1.-). Catalysed by 3-hydroxypropanoate dehydrogenase: GXP68_07330, GXP68_21620; 3-hydroxy acid dehydrogenase / malonic semialdehyde reductase: ydfG (GXP68_10390).

[Adenine ribonucleotide degradation, AMP => Urate (module M00958, partly present)]
(1) AMP <=> IMP. Reaction R00181.
(2) IMP <=> Inosine. IMP + H2O <=> Inosine + Orthophosphate (R01126, EC 3.1.3.5). Catalysed by 5'-nucleotidase: GXP68_15105; 5'/3'-nucleotidase: surE (GXP68_16955).
(3) From the substrate of step 1: AMP <=> Adenosine. AMP + H2O <=> Adenosine + Orthophosphate (R00183, EC 3.1.3.5). Catalysed by 5'-nucleotidase: GXP68_15105; 5'/3'-nucleotidase: surE.
(4) Adenosine <=> Inosine. Adenosine + H2O <=> Inosine + Ammonia (R01560, EC 3.5.4.4). Catalysed by adenosine deaminase: add (GXP68_10815); purine-nucleoside/S-methyl-5'-thioadenosine phosphorylase / adenosine deaminase: pgeF (GXP68_16485).
(5) Inosine <=> Hypoxanthine. Inosine + Orthophosphate <=> Hypoxanthine + alpha-D-Ribose 1-phosphate (R01863, EC 2.4.2.1). Catalysed by purine-nucleoside phosphorylase: deoD (GXP68_13025), deoD (GXP68_17850); purine-nucleoside/S-methyl-5'-thioadenosine phosphorylase / adenosine deaminase: pgeF; purine/pyrimidine-nucleoside phosphorylase: ppnP (GXP68_04320).
(6) Hypoxanthine <=> Xanthine. Reaction R01768 or R01769.
(7) Xanthine <=> Urate. Reaction R02103 or R02107.

[C1-unit interconversion, prokaryotes (module M00140, partly present)]
(1) Tetrahydrofolate <=> 5,10-Methylenetetrahydrofolate. 5,10-Methylenetetrahydrofolate + Glycine + H2O <=> Tetrahydrofolate + L-Serine (R00945, EC 2.1.2.1). Catalysed by glycine hydroxymethyltransferase: GXP68_15640.
(2) 5,10-Methylenetetrahydrofolate <=> 5,10-Methenyltetrahydrofolate. 5,10-Methylenetetrahydrofolate + NADP+ <=> 5,10-Methenyltetrahydrofolate + NADPH (R01220, EC 1.5.1.5). Catalysed by methylenetetrahydrofolate dehydrogenase (NADP+) / methenyltetrahydrofolate cyclohydrolase: folD (GXP68_04975).
(3) 5,10-Methenyltetrahydrofolate <=> 10-Formyltetrahydrofolate. 5,10-Methenyltetrahydrofolate + H2O <=> 10-Formyltetrahydrofolate + H+ (R01655, EC 3.5.4.9). Catalysed by methylenetetrahydrofolate dehydrogenase (NADP+) / methenyltetrahydrofolate cyclohydrolase: folD.
(4) 10-Formyltetrahydrofolate <=> Tetrahydrofolate. Reaction R00943.

[C4-dicarboxylic acid cycle, phosphoenolpyruvate carboxykinase type (module M00170, partly present)]
(1) Phosphoenolpyruvate <=> Oxaloacetate. Orthophosphate + Oxaloacetate <=> H2O + Phosphoenolpyruvate + CO2 (R00345, EC 4.1.1.31). Catalysed by phosphoenolpyruvate carboxylase: ppc (GXP68_20590).
(2) Oxaloacetate <=> L-Aspartate. L-Aspartate + 2-Oxoglutarate <=> Oxaloacetate + L-Glutamate (R00355, EC 2.6.1.1). Catalysed by aspartate aminotransferase: GXP68_13605.
(3) L-Aspartate <=> Oxaloacetate. Reaction R00355 (GXP68_13605), as in step 2 of module M00170.
(4) Oxaloacetate <=> Phosphoenolpyruvate. Reaction R00341 (pckA), as in step 1 of module M00003.

[Isoleucine biosynthesis, pyruvate => 2-oxobutanoate (module M00535, partly present)]
(1) Pyruvate <=> (R)-2-Methylmalate. Reaction R07399.
(2) (R)-2-Methylmalate <=> 2-Methylmaleate. (R)-2-Methylmalate <=> 2-Methylmaleate + H2O (R03896, EC 4.2.1.35). Catalysed by 3-isopropylmalate/(R)-2-methylmalate dehydratase large subunit: leuC; 3-isopropylmalate/(R)-2-methylmalate dehydratase small subunit: leuD.
(3) 2-Methylmaleate <=> D-erythro-3-Methylmalate. 2-Methylmaleate + H2O <=> D-erythro-3-Methylmalate (R03898, EC 4.2.1.35). Catalysed by 3-isopropylmalate/(R)-2-methylmalate dehydratase large subunit: leuC; 3-isopropylmalate/(R)-2-methylmalate dehydratase small subunit: leuD.
(4) D-erythro-3-Methylmalate <=> 2-Oxobutanoate. 2-Oxobutanoate + CO2 + NADH + H+ <=> D-erythro-3-Methylmalate + NAD+ (R00994, EC 1.1.1.85). Catalysed by 3-isopropylmalate dehydrogenase: leuB.

[Dissimilatory nitrate reduction, nitrate => ammonia (module M00530, partly present)]
(1) Nitrate <=> Nitrite. Nitrite + Acceptor + H2O <=> Nitrate + Reduced acceptor (R00798, EC 1.7.99.-). Catalysed by nitrate reductase / nitrite oxidoreductase, beta subunit: narH (GXP68_10105); nitrate reductase gamma subunit: narI (GXP68_10115). Alternatively: Nitrate + Hydroquinone <=> Nitrite + Quinone + H2O (R09497, EC 1.7.5.1). Catalysed by nitrate reductase / nitrite oxidoreductase, beta subunit: narH; nitrate reductase gamma subunit: narI.
(2) Nitrite <=> Ammonia. Ammonia + 3 NAD+ + 2 H2O <=> Nitrite + 3 NADH + 3 H+ (R00787, EC 1.7.1.15). Catalysed by nitrite reductase (NADH) large subunit: GXP68_01135; nitrite reductase (NADH) small subunit: nirD (GXP68_01130).

[Cysteine biosynthesis, methionine => cysteine (module M00609, partly present)]
(1) L-Methionine <=> S-Adenosyl-L-methionine. Orthophosphate + Diphosphate + S-Adenosyl-L-methionine <=> ATP + L-Methionine + H2O (R00177, EC 2.5.1.6). Catalysed by S-adenosylmethionine synthetase: metK (GXP68_02805).
(2) S-Adenosyl-L-methionine <=> S-Adenosyl-L-homocysteine. Reaction R10404.
(3) S-Adenosyl-L-homocysteine <=> S-Ribosyl-L-homocysteine. S-Adenosyl-L-homocysteine + H2O <=> S-Ribosyl-L-homocysteine + Adenine (R00194, EC 3.2.2.9). Catalysed by adenosylhomocysteine nucleosidase: mtnN (GXP68_17125).
(4) S-Ribosyl-L-homocysteine <=> L-Homocysteine. S-Ribosyl-L-homocysteine <=> (S)-4,5-Dihydroxypentane-2,3-dione + L-Homocysteine (R01291, EC 4.4.1.21). Catalysed by S-ribosylhomocysteine lyase: luxS (GXP68_16675).
(5) L-Homocysteine <=> L-Cystathionine. Reaction R10305.
(6) L-Cystathionine <=> L-Cysteine. Reaction R01001.

[Serine biosynthesis, glycerate-3P => serine (module M00020, partly present)]
(1) 3-Phospho-D-glycerate <=> 3-Phosphonooxypyruvate. 3-Phospho-D-glycerate + NAD+ <=> 3-Phosphonooxypyruvate + NADH + H+ (R01513, EC 1.1.1.95). Catalysed by D-3-phosphoglycerate dehydrogenase / 2-oxoglutarate reductase: serA (GXP68_02920).
(2) 3-Phosphonooxypyruvate <=> O-Phospho-L-serine. Reaction R04173.
(3) O-Phospho-L-serine <=> L-Serine. O-Phospho-L-serine + H2O <=> L-Serine + Orthophosphate (R00582, EC 3.1.3.3). Catalysed by phosphoserine phosphatase: serB (GXP68_17835).

[C10-C20 isoprenoid biosynthesis, bacteria (module M00364, partly present)]
(1) Dimethylallyl diphosphate + Isopentenyl diphosphate <=> Geranyl diphosphate. Dimethylallyl diphosphate + Isopentenyl diphosphate <=> Diphosphate + Geranyl diphosphate (R01658, EC 2.5.1.1). Catalysed by farnesyl diphosphate synthase: ispA (GXP68_04485).
(2) Geranyl diphosphate + Isopentenyl diphosphate <=> trans,trans-Farnesyl diphosphate. Geranyl diphosphate + Isopentenyl diphosphate <=> Diphosphate + trans,trans-Farnesyl diphosphate (R02003, EC 2.5.1.10). Catalysed by farnesyl diphosphate synthase: ispA.
(3) trans,trans-Farnesyl diphosphate + Isopentenyl diphosphate <=> Geranylgeranyl diphosphate. Reaction R02061.

[GABA biosynthesis, prokaryotes, putrescine => GABA (module M00136, partly present)]
(1) Putrescine <=> gamma-L-Glutamylputrescine. ATP + L-Glutamate + Putrescine <=> ADP + Orthophosphate + gamma-L-Glutamylputrescine (R07414, EC 6.3.1.11). Catalysed by gamma-glutamylputrescine synthase: GXP68_07190.
(2) gamma-L-Glutamylputrescine <=> gamma-Glutamyl-gamma-aminobutyraldehyde. Reaction R07415.
(3) gamma-Glutamyl-gamma-aminobutyraldehyde <=> 4-(L-gamma-Glutamylamino)butanoate. Reaction R07417 or R07418.
(4) 4-(L-gamma-Glutamylamino)butanoate <=> 4-Aminobutanoate. 4-(L-gamma-Glutamylamino)butanoate + H2O <=> 4-Aminobutanoate + L-Glutamate (R07419, EC 3.5.1.94). Catalysed by gamma-glutamyl-gamma-aminobutyrate hydrolase: puuD (GXP68_07185).

[Phosphatidylethanolamine (PE) biosynthesis, PA => PS => PE (module M00093, partly present)]
(1) Phosphatidate <=> CDP-diacylglycerol. CTP + Phosphatidate <=> Diphosphate + CDP-diacylglycerol (R01799, EC 2.7.7.41). Catalysed by phosphatidate cytidylyltransferase: cdsA (GXP68_03610).
(2) CDP-diacylglycerol <=> Phosphatidylserine. CDP-diacylglycerol + L-Serine <=> CMP + Phosphatidylserine (R01800, EC 2.7.8.8). Catalysed by CDP-diacylglycerol---serine O-phosphatidyltransferase: pssA (GXP68_03770).
(3) Phosphatidylserine <=> Phosphatidylethanolamine. Reaction R02055.

[Lipoic acid biosynthesis, plants and bacteria, octanoyl-ACP => dihydrolipoyl-E2/H (module M00881, partly present)]
(1) Octanoyl-[acp] <=> [Lipoyl-carrier protein E2]-N6-octanoyl-L-lysine. Reaction R12427.
(2) [Lipoyl-carrier protein E2]-N6-octanoyl-L-lysine <=> Enzyme N6-(dihydrolipoyl)lysine. [Lipoyl-carrier protein E2]-N6-octanoyl-L-lysine + [Fe-S] cluster scaffold protein carrying a [4Fe-4S]2+ cluster + 2 S-Adenosyl-L-methionine + 2 Reduced [2Fe-2S] ferredoxin + 8 H+ <=> Enzyme N6-(dihydrolipoyl)lysine + [Fe-S] cluster scaffold protein + 2 Hydrogen sulfide + 4 Fe2+ + 2 L-Methionine + 2 5'-Deoxyadenosine + 2 Oxidized [2Fe-2S] ferredoxin (R12423, EC 2.8.1.8). Catalysed by lipoyl synthase: lipA (GXP68_15260).
(3) From the substrate of step 1: Octanoyl-[acp] <=> [Glycine cleavage system H]-N6-octanoyl-L-lysine. Reaction R12428.
(4) [Glycine cleavage system H]-N6-octanoyl-L-lysine <=> Dihydrolipoylprotein. [Glycine cleavage system H]-N6-octanoyl-L-lysine + [Fe-S] cluster scaffold protein carrying a [4Fe-4S]2+ cluster + 2 S-Adenosyl-L-methionine + 2 Reduced [2Fe-2S] ferredoxin + 8 H+ <=> Dihydrolipoylprotein + [Fe-S] cluster scaffold protein + 2 Hydrogen sulfide + 4 Fe2+ + 2 L-Methionine + 2 5'-Deoxyadenosine + 2 Oxidized [2Fe-2S] ferredoxin (R12424, EC 2.8.1.8). Catalysed by lipoyl synthase: lipA.

[Guanine ribonucleotide degradation, GMP => Urate (module M00959, partly present)]
(1) GMP <=> Guanosine. GMP + H2O <=> Guanosine + Orthophosphate (R01227, EC 3.1.3.5). Catalysed by 5'-nucleotidase: GXP68_15105; 5'/3'-nucleotidase: surE.
(2) Guanosine <=> Guanine. Guanosine + Orthophosphate <=> Guanine + alpha-D-Ribose 1-phosphate (R02147, EC 2.4.2.1). Catalysed by purine-nucleoside phosphorylase: deoD; purine-nucleoside/S-methyl-5'-thioadenosine phosphorylase / adenosine deaminase: pgeF; purine/pyrimidine-nucleoside phosphorylase: ppnP.
(3) Guanine <=> Xanthine. Reaction R01676.
(4) Xanthine <=> Urate. Reaction R02103 or R02107.

[GDP-DDmanHep biosynthesis, sedoheptulose-7P => GDP-DDmanHep (module M01028, partly present)]
(1) Sedoheptulose 7-phosphate <=> D-glycero-alpha-D-manno-Heptose 7-phosphate (R09769, EC 5.3.1.28). Catalysed by D-sedoheptulose 7-phosphate isomerase: lpcA.
(2) D-glycero-alpha-D-manno-Heptose 7-phosphate <=> D-glycero-alpha-D-manno-Heptose 1,7-bisphosphate. Reaction R09770.
(3) D-glycero-alpha-D-manno-Heptose 1,7-bisphosphate <=> D-glycero-alpha-D-manno-Heptose 1-phosphate. D-glycero-alpha-D-manno-Heptose 1,7-bisphosphate + H2O <=> D-glycero-alpha-D-manno-Heptose 1-phosphate + Orthophosphate (R09771, EC 3.1.3.83). Catalysed by D-glycero-D-manno-heptose 1,7-bisphosphate phosphatase: gmhB.
(4) D-glycero-alpha-D-manno-Heptose 1-phosphate <=> GDP-D-glycero-alpha-D-manno-heptose. Reaction R09772.

[Further reactions]
* 3-Hydroxypropionyl-CoA <=> Propenoyl-CoA. 3-Hydroxypropionyl-CoA <=> Propenoyl-CoA + H2O (R03045, EC 4.2.1.17). Catalysed by 3-hydroxyacyl-CoA dehydrogenase / enoyl-CoA hydratase / 3-hydroxybutyryl-CoA epimerase: fadJ; 3-hydroxyacyl-CoA dehydrogenase / enoyl-CoA hydratase / 3-hydroxybutyryl-CoA epimerase / enoyl-CoA isomerase: fadB.
* Propenoyl-CoA <=> Propanoyl-CoA. Propanoyl-CoA + NADP+ <=> Propenoyl-CoA + NADPH + H+ (R00919, EC 1.3.1.-). Catalysed by acrylyl-CoA reductase (NADPH): GXP68_18765.
* 2-Hydroxymuconate <=> gamma-Oxalocrotonate (R03966, EC 5.3.2.6). Catalysed by 4-oxalocrotonate tautomerase: GXP68_00490, GXP68_05215, GXP68_20040.
* 2-Hydroxy-5-methyl-cis,cis-muconate <=> 2-Oxo-5-methyl-cis-muconate (R05389, EC 5.3.2.6). Catalysed by 4-oxalocrotonate tautomerase: GXP68_00490, GXP68_05215, GXP68_20040.
* 3-Oxo-OPC8-CoA <=> OPC6-CoA. OPC6-CoA + Acetyl-CoA <=> CoA + 3-Oxo-OPC8-CoA (R07891, EC 2.3.1.16). Catalysed by acetyl-CoA acyltransferase: fadI, fadA.
* 3-Oxo-OPC6-CoA <=> OPC4-CoA. OPC4-CoA + Acetyl-CoA <=> CoA + 3-Oxo-OPC6-CoA (R07895, EC 2.3.1.16). Catalysed by acetyl-CoA acyltransferase: fadI, fadA.
* 3-Oxo-OPC4-CoA <=> (+)-7-Isojasmonic acid CoA. (+)-7-Isojasmonic acid CoA + Acetyl-CoA <=> CoA + 3-Oxo-OPC4-CoA (R07899, EC 2.3.1.16). Catalysed by acetyl-CoA acyltransferase: fadI, fadA.
* 2-Oxoglutarate <=> L-Glutamate. L-Glutamate + NADP+ + H2O <=> 2-Oxoglutarate + Ammonia + NADPH + H+ (R00248, EC 1.4.1.13, 1.4.1.4). Catalysed by glutamate dehydrogenase (NADP+): gdhA (GXP68_09145); glutamate synthase (NADPH) large chain: gltB (GXP68_18470); glutamate synthase (NADPH) small chain: GXP68_18475.
* 5'-Methylthioadenosine <=> 5-Methylthio-D-ribose. 5'-Methylthioadenosine + H2O <=> Adenine + 5-Methylthio-D-ribose (R01401, EC 3.2.2.9). Catalysed by adenosylhomocysteine nucleosidase: mtnN.
* 5'-Methylthioadenosine <=> S-Methyl-5-thio-D-ribose 1-phosphate. 5'-Methylthioadenosine + Orthophosphate <=> Adenine + S-Methyl-5-thio-D-ribose 1-phosphate (R01402, EC 2.4.2.28). Catalysed by purine-nucleoside/S-methyl-5'-thioadenosine phosphorylase / adenosine deaminase: pgeF.
* 4-Methylthio-2-oxobutanoic acid <=> L-Methionine. 4-Methylthio-2-oxobutanoic acid + L-Glutamate <=> L-Methionine + 2-Oxoglutarate (R07396, EC 2.6.1.57). Catalysed by aromatic-amino-acid transaminase: GXP68_01885.
* trans-Anhydromevalonate 5-phosphate <=> Isopentenyl phosphate. trans-Anhydromevalonate 5-phosphate <=> Isopentenyl phosphate + CO2 (R12895, EC 4.1.1.126). Catalysed by flavin prenyltransferase: GXP68_06565.
* 5-Oxopentanoate <=> Glutarate. 5-Oxopentanoate + NAD+ + H2O <=> Glutarate + NADH + H+ (R02401, EC 1.2.1.20). Catalysed by succinate-semialdehyde dehydrogenase / glutarate-semialdehyde dehydrogenase: GXP68_14495, GXP68_18700, GXP68_21260, GXP68_22455, GXP68_23010, GXP68_23015.
* L-Lysine <=> D-Lysine (R00460, EC 5.1.1.10). Catalysed by amino-acid racemase: GXP68_06195.
* Hydroxypyruvate <=> D-Glycerate. D-Glycerate + NAD+ <=> Hydroxypyruvate + NADH + H+ (R01388, EC 1.1.1.81). Catalysed by glyoxylate/hydroxypyruvate/2-ketogluconate reductase: ghrB (GXP68_00080); glyoxylate/hydroxypyruvate reductase: ghrA (GXP68_09500).
* D-Glycerate <=> 2-Phospho-D-glycerate. D-Glycerate + ATP <=> 2-Phospho-D-glycerate + ADP (R08572, EC 2.7.1.165). Catalysed by glycerate 2-kinase: GXP68_17100.
* 2-Phosphoglycolate <=> Glycolate. 2-Phosphoglycolate + H2O <=> Glycolate + Orthophosphate (R01334, EC 3.1.3.18). Catalysed by phosphoglycolate phosphatase: GXP68_01105.
* Hydroxypyruvate <=> D-Glycerate. D-Glycerate + NADP+ <=> Hydroxypyruvate + NADPH + H+ (R01392, EC 1.1.1.79, 1.1.1.81). Catalysed by glyoxylate/hydroxypyruvate/2-ketogluconate reductase: ghrB; glyoxylate/hydroxypyruvate reductase: ghrA.
* Uridine <=> alpha-D-Ribose 1-phosphate. Uridine + Orthophosphate <=> Uracil + alpha-D-Ribose 1-phosphate (R01876, EC 2.4.2.2, 2.4.2.3). Catalysed by uridine phosphorylase: udp (GXP68_19980); purine/pyrimidine-nucleoside phosphorylase: ppnP.
* D-Ribulose 1-phosphate <=> Glycerone phosphate. D-Ribulose 1-phosphate <=> Glycerone phosphate + Glycolaldehyde (R12696, EC 4.1.2.17). Catalysed by L-fuculose-phosphate aldolase: GXP68_03225.
* D-Xylulose <=> D-Xylulose 5-phosphate. ATP + D-Xylulose <=> ADP + D-Xylulose 5-phosphate (R01639, EC 2.7.1.17). Catalysed by xylulokinase: xylB (GXP68_13280).
* Cob(II)yrinate a,c diamide <=> Adenosyl cobyrinate a,c diamide. 2 ATP + 2 Cob(II)yrinate a,c diamide + [Reduced NADPH---hemoprotein reductase] <=> 2 Triphosphate + 2 Adenosyl cobyrinate a,c diamide + [Oxidized NADPH---hemoprotein reductase] (R12184, EC 2.5.1.17). Catalysed by cob(I)alamin adenosyltransferase: cobO (GXP68_08910).
* 5-Carboxy-2-pentenoyl-CoA <=> (3S)-3-Hydroxyadipyl-CoA. 5-Carboxy-2-pentenoyl-CoA + H2O <=> (3S)-3-Hydroxyadipyl-CoA (R06942, EC 4.2.1.17). Catalysed by 3-hydroxyacyl-CoA dehydrogenase / enoyl-CoA hydratase / 3-hydroxybutyryl-CoA epimerase: fadJ; 3-hydroxyacyl-CoA dehydrogenase / enoyl-CoA hydratase / 3-hydroxybutyryl-CoA epimerase / enoyl-CoA isomerase: fadB.
* (3S)-3-Hydroxyadipyl-CoA <=> 3-Oxoadipyl-CoA. (3S)-3-Hydroxyadipyl-CoA + NAD+ <=> 3-Oxoadipyl-CoA + NADH + H+ (R06941, EC 1.1.1.35). Catalysed by 3-hydroxyacyl-CoA dehydrogenase / enoyl-CoA hydratase / 3-hydroxybutyryl-CoA epimerase: fadJ; 3-hydroxyacyl-CoA dehydrogenase / enoyl-CoA hydratase / 3-hydroxybutyryl-CoA epimerase / enoyl-CoA isomerase: fadB.
* 3-Oxoadipyl-CoA <=> Succinyl-CoA. Succinyl-CoA + Acetyl-CoA <=> CoA + 3-Oxoadipyl-CoA (R00829, EC 2.3.1.16). Catalysed by acetyl-CoA acyltransferase: fadI, fadA.
* 3,4-Dihydroxy-L-phenylalanine <=> 4,5-seco-Dopa. 3,4-Dihydroxy-L-phenylalanine + Oxygen <=> 4,5-seco-Dopa (R08836, EC 1.13.11.-). Catalysed by 4,5-DOPA dioxygenase extradiol: ygiD (GXP68_02215).
* Coproporphyrin III <=> Fe-coproporphyrin III. Fe-coproporphyrin III + 2 H+ <=> Coproporphyrin III + Fe2+ (R11329, EC 4.99.1.9). Catalysed by protoporphyrin/coproporphyrin ferrochelatase: hemH.
* L-Leucine <=> 4-Methyl-2-oxopentanoate. L-Leucine + 2-Oxoglutarate <=> 4-Methyl-2-oxopentanoate + L-Glutamate (R01090, EC 2.6.1.42). Catalysed by branched-chain amino acid aminotransferase: GXP68_20440.
* D-Fructose 6-phosphate <=> D-Mannose 6-phosphate. D-Mannose 6-phosphate <=> D-Fructose 6-phosphate (R00772, EC 5.3.1.8). Catalysed by mannose-6-phosphate isomerase: manA (GXP68_10785).
* L-Galactose <=> L-Galactono-1,4-lactone. L-Galactose + NAD+ <=> L-Galactono-1,4-lactone + NADH + H+ (R07675, EC 1.1.1.122). Catalysed by D-threo-aldose 1-dehydrogenase: GXP68_22405.
* Pyruvate <=> L-Alanine. L-Alanine + 2-Oxoglutarate <=> Pyruvate + L-Glutamate (R00258, EC 2.6.1.2). Catalysed by alanine-synthesizing transaminase: GXP68_06680.
* N-Acetyl-L-citrulline <=> L-Citrulline. N-Acetyl-L-citrulline + H2O <=> Acetate + L-Citrulline (R09107, EC 3.5.1.16). Catalysed by acetylornithine deacetylase: GXP68_10060, argE.
* Anthraniloyl-CoA <=> 2-Methylquinolin-4-ol. Anthraniloyl-CoA + 2 Malonyl-CoA <=> 2-Methylquinolin-4-ol + 3 CO2 + 3 CoA (R12049, EC 2.3.1.-). Catalysed by acyl carrier protein: acpP (GXP68_07655), GXP68_11560.
* Indoleglycerol phosphate <=> Indole. Indoleglycerol phosphate <=> Indole + D-Glyceraldehyde 3-phosphate (R02340, EC 4.2.1.20). Catalysed by tryptophan synthase alpha chain: trpA; tryptophan synthase beta chain: trpB.
* Acetate <=> Acetyl-CoA. ATP + Acetate + CoA <=> AMP + Diphosphate + Acetyl-CoA (R00235, EC 6.2.1.1). Catalysed by acetyl-CoA synthetase: acs (GXP68_19670).
* 5,10-Methylenetetrahydrofolate <=> 5-Methyltetrahydrofolate. 5-Methyltetrahydrofolate + NAD+ <=> 5,10-Methylenetetrahydrofolate + NADH + H+ (R07168, EC 1.5.1.54). Catalysed by methylenetetrahydrofolate reductase (NADH): metF (GXP68_20595).
* L-Lysine <=> Cadaverine. L-Lysine <=> Cadaverine + CO2 (R00462, EC 4.1.1.18). Catalysed by lysine decarboxylase: GXP68_03665.
* Thiamin monophosphate <=> Thiamine. Thiamin monophosphate + H2O <=> Thiamine + Orthophosphate (R02135, EC 3.1.3.1, 3.1.3.100). Catalysed by alkaline phosphatase: phoA; ribosome biogenesis GTPase / thiamine phosphate phosphatase: rsgA (GXP68_19520).
* 2-trans,6-trans-Farnesal <=> Farnesoic acid. 2-trans,6-trans-Farnesal + NAD+ + H2O <=> Farnesoic acid + NADH + H+ (R08146, EC 1.2.1.3). Catalysed by aldehyde dehydrogenase (NAD+): GXP68_01935, GXP68_16080.
* (S)-Allantoin <=> Allantoate. (S)-Allantoin + H2O <=> Allantoate (R02425, EC 3.5.2.5). Catalysed by allantoinase: GXP68_00715; allantoinase: puuE (GXP68_16280).
* Nicotinate <=> 6-Hydroxynicotinate. Nicotinate + H2O + 2 Ferricytochrome <=> 6-Hydroxynicotinate + 2 Ferrocytochrome + 2 H+ (R09473, EC 1.17.2.1). Catalysed by nicotinate dehydrogenase subunit A: GXP68_16300.
* Starch <=> Maltodextrin. Starch + n H2O <=> (n+1) Maltodextrin (R11261, EC 3.2.1.68). Catalysed by isoamylase: glgX (GXP68_10360).
* L-Threonine <=> 2-Oxobutanoate. L-Threonine <=> 2-Oxobutanoate + Ammonia (R00996, EC 4.3.1.19). Catalysed by threonine dehydratase: ilvA (GXP68_20430).
